Organism: Pseudomonas aeruginosa
Category: Metabolite Pathway / Metabolic
Propagated by homology from SMP0001216

Description:
Phospholipids are membrane components in P. aeruginosa. All phospholipids contain sn-glycerol-3-phosphate esterified with fatty acids at the sn-1 and sn-2 positions. The reaction starts from a glycerone phosphate (dihydroxyacetone phosphate) produced in glycolysis. The glycerone phosphate is transformed into an sn-glycerol 3-phosphate (glycerol 3 phosphate) by NADPH-driven glycerol-3-phosphate dehydrogenase. sn-Glycerol 3-phosphate is transformed to a 1-acyl-sn-glycerol 3-phosphate (lysophosphatidic acid). This can be achieved by an sn-glycerol-3-phosphate acyltransferase that interacts either with a long-chain acyl-CoA or with an acyl-[acp]. The 1-acyl-sn-glycerol 3-phosphate is transformed into a 1,2-diacyl-sn-glycerol 3-phosphate (phosphatidic acid) through a 1-acylglycerol-3-phosphate O-acyltransferase. This compound is then converted into a CPD-diacylglycerol through a CTP phosphatidate cytididyltransferase. CPD-diacylglycerol can be transformed either into an L-1-phosphatidylserine or an L-1-phosphatidylglycerol-phosphate through a phosphatidylserine synthase or a phosphatidylglycerophosphate synthase, respectively. The L-1-phosphatidylserine transforms into L-1-phosphatidylethanolamine through a phosphatidylserine decarboxylase. On the other hand, L-1-phosphatidylglycerol-phosphate gets transformed into an L-1-phosphatidyl-glycerol through a phosphatidylglycerophosphatase. These 2 products combine to produce a cardiolipin and an ethanolamine. The L-1 phosphatidyl-glycerol can also interact with cardiolipin synthase resulting in a glycerol and a cardiolipin.

Reactions and transport:
1. Dihydroxyacetone phosphate + Hydrogen Ion + NADPH => NADP + Glycerol 3-phosphate; enzyme: glycerol-3-phosphate dehydrogenase (aerobic); EC 1.1.1.94
2. Glycerol 3-phosphate + 9,10-Methylenetetradecanoyl-CoA => Coenzyme A + LPA(15:0cycw5/0:0); enzyme: Glycerol-3-phosphate acyltransferase (plsB)
3. LPA(15:0cycw5/0:0) + 11,12-Methyleneoctadecanoyl-CoA => Coenzyme A + PA(15:0cycw5/19:0cycw7)
4. Cytidine triphosphate + Hydrogen Ion + PA(15:0cycw5/19:0cycw7) => CDP-DG(15:0cycw5/19:0cycw7) + Pyrophosphate
5. CDP-DG(15:0cycw5/19:0cycw7) + L-Serine => Cytidine monophosphate + Hydrogen Ion + PS(15:0cycw5/19:0cycw7)
6. Hydrogen Ion + PS(15:0cycw5/19:0cycw7) => PE(15:0cycw5/19:0cycw7) + Carbon dioxide; enzyme: Phosphatidylserine decarboxylase proenzyme (psd)
7. LPA(15:0cycw5/0:0) + acyl-[acp] => a holo-[acyl-carrier protein] + PA(15:0cycw5/19:0cycw7); EC 2.3.1.51
8. acyl-[acp] + Glycerol 3-phosphate => a holo-[acyl-carrier protein] + LPA(15:0cycw5/0:0); enzyme: Glycerol-3-phosphate acyltransferase (plsB); EC 2.3.1.15
9. CDP-DG(19:0cycw7/16:0) + Glycerol 3-phosphate => Cytidine monophosphate + Hydrogen Ion + PGP(19:0cycw7/16:0); EC 2.7.8.5
10. Water + PGP(19:0cycw7/16:0) => PG(19:0cycw7/16:0) + Phosphate; enzyme: phosphatidylglycerophosphatase
11. PG(19:0cycw7/16:0) + PG(15:0cycw5/19:0cycw7) => Glycerol + CL(15:0cycw5/19:0cycw7/19:0cycw7/16:0); enzyme: cardiolipin synthase (clsA); EC 2.7.8.-
12. PG(19:0cycw7/16:0) + PE(15:0cycw5/19:0cycw7) => Ethanolamine + CL(15:0cycw5/19:0cycw7/19:0cycw7/16:0)

Linked pathways:
Glycolysis and Pyruvate Dehydrogenase (SMP0000807) via Dihydroxyacetone phosphate

Proteins:
Cardiolipin synthase A (clsA, B7V5T6); acyl-[acp]; Phosphatidylserine decarboxylase proenzyme (psd, A6VD70); Glycerol-3-phosphate acyltransferase (plsB, B7V2U0)

Metabolites:
11,12-Methyleneoctadecanoyl-CoA; 9,10-Methylenetetradecanoyl-CoA; CDP-DG(15:0cycw5/19:0cycw7); CDP-DG(19:0cycw7/16:0); CL(15:0cycw5/19:0cycw7/19:0cycw7/16:0); Carbon dioxide; Coenzyme A; Cytidine monophosphate; Cytidine triphosphate; Dihydroxyacetone phosphate; Ethanolamine; Glycerol; Glycerol 3-phosphate; Hydrogen Ion; L-Serine; LPA(15:0cycw5/0:0); NADP; NADPH; PA(15:0cycw5/19:0cycw7); PE(15:0cycw5/19:0cycw7); PG(15:0cycw5/19:0cycw7); PG(19:0cycw7/16:0); PGP(19:0cycw7/16:0); PS(15:0cycw5/19:0cycw7); Phosphate; Pyrophosphate; Water; a holo-[acyl-carrier protein]

References:
PMID 17038190, PMID 28767643, PMID 8654980, PMID 10984043, PMID 19047519

Pathway: Phospholipid Biosynthesis CL(15:0cycw5/19:0cycw7/19:0cycw7/16:0) (SMP0121527, PW122835)